One subsystem of AGORA2 Lactobacillus paracasei subsp paracasei Lpp230, a genome-scale metabolic model of Lactobacillus paracasei subsp paracasei Lpp230, version 2.01: 51 reactions and 42 genes.
Reactions are grouped by the subsystem they have in other AGORA2 strains.

1. dTDP-4-amino-4,6-dideoxy-D-glucose ammonia-lyase(dTDP-3-oxo-4,6-dideoxy-D-glucose-forming)
   dTDP-4-amino-4,6-dideoxy-D-galactose <-> dTDP-3-oxo-4,6-dideoxy-D-glucose + Ammonium  (cytoplasm)
   Genes: LPP230_RS06400 or WP_016384584.1

2. R07384
   CMP + 2 H+ + Plasmenylethanolamine <-> 1-Alkenyl-2-acylglycerol + CDP-ethanolamine(1-)  (cytoplasm)
   Genes: WP_032790817.1 or LPP230_RS09725

3. CDP-glycerol polyglycerophosphate glycerophosphotransferase
   N-Acetyl-beta-D-mannosaminyl-1,4-N-acetyl-D- glucosaminyldiphosphoundecaprenol + 45 CDPglycerol <-> 45 CMP + 45 H+ + Prenol-45n teichoic acid  (cytoplasm)

4. D-alanine-polyphosphoribitol ligase
   45 D-alanine + 45 ATP + Prenol-45n teichoic acid -> 45 AMP + 45 H2O + 45 Diphosphate + Prenol-45n teichoic acid-alanine substituted  (cytoplasm)
   Genes: LPP230_RS05865 and (LPP230_RS05860 or WP_003564027.1) and LPP230_RS05855 and LPP230_RS05850

5. Teichoic acid D-alanine substituted export
   Peptidoglycan polymer (n-1 subunits) + Prenol-45n teichoic acid-alanine substituted <-> glycerol teichoic acid (n=45), linked, D-ala substituted + Undecaprenyl phosphate  (cytoplasm)

6. UDP-N-acetylglucosamine:undecaprenylphosphate N-acetylglucosamine -1-phosphate transferase, EC 2.7.8.33
   UDP-N-acetyl-alpha-D-glucosamine(2-) + Undecaprenyl phosphate -> UMP + Undecaprenyl diphospho N-acetyl-glucosamine  (cytoplasm)

7. Minor teichoic acid synthesis (n=30)
   H2O + 30 UDP-N-acetyl-D-galactosamine(2-) + 30 UDPglucose <-> minor teichoic acid (acetylgalactosamine glucose phosphate, n=30) + 30 UDP + 30 UMP  (cytoplasm)

8. teichuronic acid n=45 unlinked GalNAc-GlcA repeated
   45 UDP-N-acetyl-D-galactosamine(2-) + 45 UDP-D-glucuronate <-> 45 H+ + teichuronic acid (GlcA + GalNac, 45 repeating unit) + 45 UDP + 45 UMP  (cytoplasm)
   Genes: unknown genes and LPP230_RS03315 and unknown genes

9. phospho-N-acetylmuramoyl-pentapeptide-transferase (gamma-glutamate), EC 2.7.8.13
   UDP-N-acetylmuramoyl-L-alanyl-gamma-D-glutamyl-L-lysyl-D-alanyl-D-alanine + Undecaprenyl phosphate -> Undecaprenyl-diphospho-N-acetylmuramoyl-L-alanyl-gamma-D-glutamyl-L-lysyl-D-alanyl-D-alanine + UMP  (cytoplasm)
   Genes: WP_032790817.1 or LPP230_RS09725

10. phospho-N-acetylmuramoyl-pentapeptide-transferase (meso-2,6-diaminopimelate), EC 2.7.8.13
   Undecaprenyl phosphate + UDP-N-acetylmuramoyl-L-alanyl-D-glutamyl-meso-2,6-diaminopimeloyl-D-alanyl-D-alanine -> Undecaprenyl-diphospho-N-acetylmuramoyl-L-alanyl-D-glutamyl-meso-2,6-diaminopimeloyl-D-alanyl-D-alanine + UMP  (cytoplasm)
   Genes: LPP230_RS09725 or WP_032790817.1

11. UDP-N-acetylglucosamine-N-acetylmuramyl-(pentapeptide)pyrophosphoryl-undecaprenol N-acetylglucosamine transferase, EC 2.4.1.227
   UDP-N-acetyl-alpha-D-glucosamine(2-) + Undecaprenyl-diphospho-N-acetylmuramoyl-L-alanyl-D-glutamyl-meso-2,6-diaminopimeloyl-D-alanyl-D-alanine -> H+ + Undecaprenyl-diphospho-N-acetylmuramoyl-(N-acetylglucosamine)-L-ala-D-glu-meso-2,6-diaminopimeloyl-D-ala-D-ala + UDP  (cytoplasm)

12. glutamine synthetase (uaagmda), EC 6.3.1.2
   ATP + Ammonium + Undecaprenyl-diphospho-N-acetylmuramoyl-(N-acetylglucosamine)-L-ala-D-glu-meso-2,6-diaminopimeloyl-D-ala-D-ala -> ADP + H+ + phosphate + Undecaprenyl-diphospho-N-acetylmuramoyl-(N-acetylglucosamine)-L-alanyl-D-glutaminyl-meso-2,6-diaminopimeloyl-D-alanyl-D-alanine  (cytoplasm)
   Genes: LPP230_RS05445

13. Peptidoglycan subunit synthesis
   Peptidoglycan polymer (n-1 subunits) + H+ + Undecaprenyl-diphospho-N-acetylmuramoyl-(N-acetylglucosamine)-L-ala-D-glu-meso-2,6-diaminopimeloyl-D-ala-D-ala -> Peptidoglycan polymer (n subunits) + CO2 + Undecaprenyl diphosphate  (cytoplasm)
   Genes: LPP230_RS02360 or WP_016384849.1 or LPP230_RS03105 or WP_016384621.1 or WP_016384931.1 or LPP230_RS05925

14. undecaprenyl-diphosphatase, EC 3.6.1.27
   H2O + Undecaprenyl diphosphate -> H+ + phosphate + Undecaprenyl phosphate  (cytoplasm)
   Genes: LPP230_RS06795 or WP_003564150.1

15. Teichoic acid glucose substituted export
   Peptidoglycan polymer (n-1 subunits) + Prenol-45n teichoic acid-glucose substituted <-> glycerol teichoic acid (n=45), linked, glucose substituted + Undecaprenyl phosphate  (cytoplasm)

16. Teichoic acid unsubstituted export
   Peptidoglycan polymer (n-1 subunits) + Prenol-45n teichoic acid <-> glycerol teichoic acid (n=45), linked, unsubstituted + Undecaprenyl phosphate  (cytoplasm)

17. Polyglycerol-phosphate alpha-glucosyltransferase
   Prenol-45n teichoic acid + 45 UDPglucose <-> 45 H+ + Prenol-45n teichoic acid-glucose substituted + 45 UDP  (cytoplasm)
   Genes: LPP230_RS02900 or LPP230_RS06725 or WP_016384550.1 or LPP230_RS06730 or WP_016384549.1 or LPP230_RS02905

18. Ethanolamine ammonia-lyase, EC 4.3.1.7
   Ethanolamine -> Acetaldehyde + Ammonium  (cytoplasm)
   Genes: WP_003566506.1 or LPP230_RS02950

19. glucosamine-1-phosphate N-acetyltransferase, EC 2.3.1.157
   Acetyl-CoA + D-Glucosamine 1-phosphate -> N-Acetyl-D-glucosamine 1-phosphate + CoA + H+  (cytoplasm)
   Genes: 1256219.3.553_5_4.peg

20. glutamine synthetase (uaaAgld), EC 6.3.1.2
   ATP + Ammonium + Undecaprenyl-diphospho-N-acetylmuramoyl-(N-acetylglucosamine)-L-alanyl-D-glutamyl-L-lysyl-D-alanyl-D-alanine -> ADP + H+ + phosphate + Undecaprenyl-diphospho-N-acetylmuramoyl-(N-acetylglucosamine)-L-alanyl-D-glutaminyl-L-lysyl-D-alanyl-D-alanine  (cytoplasm)
   Genes: LPP230_RS05445

21. glutamine synthetase (uaaGgla), EC 6.3.1.2
   ATP + Ammonium + Undecaprenyl-diphospho-N-acetylmuramoyl-(N-acetylglucosamine)-L-alanyl-gamma-D-glutamyl-L-lysyl-D-alanyl-D-alanine -> ADP + H+ + phosphate + Undecaprenyl-diphospho-N-acetylmuramoyl-(N-acetylglucosamine)-L-alanyl-D-isoglutaminyl-L-lysyl-D-alanyl-D-alanine  (cytoplasm)
   Genes: LPP230_RS05445

22. Hexadecanoyl(palmitoyl)-glycerol-3-phosphate O-acyltransferase
   Glycerol 3-phosphate + fa6coa,Iso-C16:0 CoA Isohexadecanoyl-CoA <-> 1-hexadecanoyl-sn-glycerol 3-phosphate + CoA  (cytoplasm)
   Genes: WP_003565428.1 or (LPP230_RS08275 and LPP230_RS09170)

23. phosphoglucosamine mutase, EC 5.4.2.10
   D-Glucosamine 1-phosphate <-> D-Glucosamine 6-phosphate  (cytoplasm)
   Genes: 1256219.3.2480_3.peg

24. Stearoyl-glycerol-3-phosphate O-acyltransferase
   Glycerol 3-phosphate + Stearoyl-CoA (n-C18:0CoA) -> 1-octadecanoyl-sn-glycerol 3-phosphate + CoA  (cytoplasm)
   Genes: WP_003565428.1 or (LPP230_RS08275 and LPP230_RS09170)

25. Tetradecanoyl-CoA(myristoyl)-glycerol-3-phosphate O-acyltransferase
   Glycerol 3-phosphate + Tetradecanoyl-CoA (n-C14:0CoA) <-> 1-tetradecanoyl-sn-glycerol 3-phosphate + CoA  (cytoplasm)
   Genes: WP_003565428.1 or (LPP230_RS08275 and LPP230_RS09170)

26. DTDP-4-Dehydrorhamnose 3, 5-Epimerase, EC 5.1.3.13
   dTDP-4-dehydro-6-deoxy-alpha-D-glucose(2-) -> dTDP-4-dehydro-6-deoxy-L-mannose(2-)  (cytoplasm)
   Genes: WP_016368821.1 or LPP230_RS09380

27. Myristoyl-lipoteichoic acid synthesis n=24 linked glucose substituted
   Myristoyllipoteichoic acid (n=24), linked, unsubstituted + 24 UDPglucose <-> 24 H+ + Myristoyllipoteichoic acid (n=24), linked, glucose substituted + 24 UDP  (cytoplasm)
   Genes: WP_016384549.1 or LPP230_RS02905 or LPP230_RS06730 or LPP230_RS02900 or WP_016384550.1 or LPP230_RS06725

28. Palmitoyl-lipoteichoic acid synthesis n=24 linked glucose substituted
   Palmitoyllipoteichoic acid (n=24), linked, unsubstituted + 24 UDPglucose <-> 24 H+ + Palmitoyllipoteichoic acid (n=24), linked, glucose substituted + 24 UDP  (cytoplasm)
   Genes: LPP230_RS02900 or WP_016384550.1 or LPP230_RS06725 or WP_016384549.1 or LPP230_RS06730 or LPP230_RS02905

29. Stearoyl-lipoteichoic acsd synthesis n=24 linked glucose substituted
   Stearoyllipoteichoic acid (n=24), linked, unsubstituted + 24 UDPglucose <-> 24 H+ + Stearoyllipoteichoic acid (n=24), linked, glucose substituted + 24 UDP  (cytoplasm)
   Genes: WP_016384549.1 or LPP230_RS06730 or LPP230_RS02905 or LPP230_RS02900 or WP_016384550.1 or LPP230_RS06725

30. Anteisopentadecanoyl-lipoteichoic acid synthesis n=24 linked glucose substituted
   Anteisopentadecanoyllipoteichoic acid (n=24), linked, unsubstituted + 24 UDPglucose <-> Anteisopentadecanoyllipoteichoic acid (n=24), linked, glucose substituted + 24 H+ + 24 UDP  (cytoplasm)
   Genes: LPP230_RS02905 or WP_016384549.1 or LPP230_RS06730 or LPP230_RS02900 or LPP230_RS06725 or WP_016384550.1

31. Anteisoheptadecanoyl-lipoteichoic acid synthesis n=24 linked glucose substituted
   Anteisoheptadecanoyllipoteichoic acid (n=24), linked, unsubstituted + 24 UDPglucose <-> Anteisoheptadecanoyllipoteichoic acid (n=24), linked, glucose substituted + 24 H+ + 24 UDP  (cytoplasm)
   Genes: LPP230_RS06730 or WP_016384549.1 or LPP230_RS02905 or WP_016384550.1 or LPP230_RS06725 or LPP230_RS02900

32. Isotetradecanoyl-lipoteichoic acid synthesis n=24 linked glucose substituted
   Isotetradecanoyllipoteichoic acid (n=24), linked, unsubstituted + 24 UDPglucose <-> 24 H+ + Isotetradecanoyllipoteichoic acid (n=24), linked, glucose substituted + 24 UDP  (cytoplasm)
   Genes: LPP230_RS06725 or WP_016384550.1 or LPP230_RS02900 or WP_016384549.1 or LPP230_RS06730 or LPP230_RS02905

33. Isopentadecanoyl-lipoteichoic acid synthesis n=24 linked glucose substituted
   Isopentadecanoyllipoteichoic acid (n=24), linked, unsubstituted + 24 UDPglucose <-> 24 H+ + Isopentadecanoyllipoteichoic acid (n=24), linked, glucose substituted + 24 UDP  (cytoplasm)
   Genes: LPP230_RS06725 or WP_016384550.1 or LPP230_RS02900 or WP_016384549.1 or LPP230_RS06730 or LPP230_RS02905

34. Isohexadecanoyl-lipoteichoic acid synthesis n=24 linked glucose substituted
   Isohexadecanoyllipoteichoic acid (n=24), linked, unsubstituted + 24 UDPglucose <-> 24 H+ + Isohexadecanoyllipoteichoic acid (n=24), linked, glucose substituted + 24 UDP  (cytoplasm)
   Genes: WP_016384549.1 or LPP230_RS02905 or LPP230_RS06730 or LPP230_RS02900 or WP_016384550.1 or LPP230_RS06725

35. Isoheptadecanoyl-lipoteichoic acid synthesis n=24 linked glucose substituted
   Isoheptadecanoyllipoteichoic acid (n=24), linked, unsubstituted + 24 UDPglucose <-> 24 H+ + Isoheptadecanoyllipoteichoic acid (n=24), linked, glucose substituted + 24 UDP  (cytoplasm)
   Genes: WP_016384549.1 or LPP230_RS02905 or LPP230_RS06730 or LPP230_RS02900 or WP_016384550.1 or LPP230_RS06725

36. Myristoyl-lipoteichoic acid synthesis n=24 unlinked D-alanine substituted
   24 D-alanine + 24 ATP + Myristoyllipoteichoic acid (n=24), linked, unsubstituted -> 24 AMP + 24 H2O + Myristoyllipoteichoic acid (n=24), linked, D-alanine substituted + 24 Diphosphate  (cytoplasm)
   Genes: LPP230_RS05865

37. Palmitoyl-lipoteichoic acid synthesis n=24 unlinked D-alanine substituted
   24 D-alanine + 24 ATP + Palmitoyllipoteichoic acid (n=24), linked, unsubstituted -> 24 AMP + 24 H2O + Palmitoyllipoteichoic acid (n=24), linked, D-alanine substituted + 24 Diphosphate  (cytoplasm)
   Genes: LPP230_RS05865

38. Stearoyl-lipoteichoic acid synthesis n=24 unlinked D-alanine substituted
   24 D-alanine + 24 ATP + Stearoyllipoteichoic acid (n=24), linked, unsubstituted -> 24 AMP + 24 H2O + 24 Diphosphate + Stearoyllipoteichoic acid (n=24), linked, D-alanine substituted  (cytoplasm)
   Genes: LPP230_RS05865

39. Anteisopentadecanoyl-lipoteichoic acid synthesis n=24 unlinked D-alanine substituted
   Anteisopentadecanoyllipoteichoic acid (n=24), linked, unsubstituted + 24 D-alanine + 24 ATP -> Anteisopentadecanoyllipoteichoic acid (n=24), linked, D-alanine substituted + 24 AMP + 24 H2O + 24 Diphosphate  (cytoplasm)
   Genes: LPP230_RS05865

40. Anteisoheptadecanoyl-lipoteichoic acid synthesis n=24 unlinked D-alanine substituted
   Anteisoheptadecanoyllipoteichoic acid (n=24), linked, unsubstituted + 24 D-alanine + 24 ATP -> Anteisoheptadecanoyllipoteichoic acid (n=24), linked, D-alanine substituted + 24 AMP + 24 H2O + 24 Diphosphate  (cytoplasm)
   Genes: LPP230_RS05865

41. Isotetradecanoyl-lipoteichoic acid synthesis n=24 unlinked D-alanine substituted
   24 D-alanine + 24 ATP + Isotetradecanoyllipoteichoic acid (n=24), linked, unsubstituted -> 24 AMP + 24 H2O + Isotetradecanoyllipoteichoic acid (n=24), linked, D-alanine substituted + 24 Diphosphate  (cytoplasm)
   Genes: LPP230_RS05865

42. Isopentadecanoyl-lipoteichoic acid synthesis n=24 unlinked D-alanine substituted
   24 D-alanine + 24 ATP + Isopentadecanoyllipoteichoic acid (n=24), linked, unsubstituted -> 24 AMP + 24 H2O + Isopentadecanoyllipoteichoic acid (n=24), linked, D-alanine substituted + 24 Diphosphate  (cytoplasm)
   Genes: LPP230_RS05865

43. Isohexadecanoyl-lipoteichoic acid synthesis n=24 unlinked D-alanine substituted
   24 D-alanine + 24 ATP + Isohexadecanoyllipoteichoic acid (n=24), linked, unsubstituted -> 24 AMP + 24 H2O + Isohexadecanoyllipoteichoic acid (n=24), linked, D-alanine substituted + 24 Diphosphate  (cytoplasm)
   Genes: LPP230_RS05865

44. Isoheptadecanoyl-lipoteichoic acid synthesis n=24 unlinked D-alanine substituted
   24 D-alanine + 24 ATP + Isoheptadecanoyllipoteichoic acid (n=24), linked, unsubstituted -> 24 AMP + 24 H2O + Isoheptadecanoyllipoteichoic acid (n=24), linked, D-alanine substituted + 24 Diphosphate  (cytoplasm)
   Genes: LPP230_RS05865

45. UDP-N-acetylenolpyruvoylglucosamine reductase, EC 1.1.1.158
   H+ + NADPH + UDP-N-acetyl-3-O-(1-carboxyvinyl)-D-glucosamine -> NADP+ + UDP-N-acetylmuramate  (cytoplasm)
   Genes: WP_050566649.1 or LPP230_RS07425

46. UDP-N-acetylmuramoyl-L-alanine synthetase, EC 6.3.2.8
   L-alanine + ATP + UDP-N-acetylmuramate -> ADP + H+ + phosphate + UDP-N-acetylmuramoyl-L-alanine  (cytoplasm)
   Genes: LPP230_RS09745

47. UDP-N-acetylmuramoyl-L-alanyl-D-glutamate synthetase, EC 6.3.2.9
   ATP + D-Glutamate + UDP-N-acetylmuramoyl-L-alanine -> ADP + H+ + phosphate + UDP-N-acetylmuramoyl-L-alanyl-D-glutamate  (cytoplasm)
   Genes: WP_003565159.1 or LPP230_RS09720

48. UDP-N-acetylmuramoyl-L-alanyl-D-glutamate:L-lysine ligase
   ATP + L-lysine + UDP-N-acetylmuramoyl-L-alanyl-D-glutamate <-> ADP + H+ + phosphate + UDP-N-acetylmuramoyl-L-alanyl-alpha-D-glutamyl-L-lysine  (cytoplasm)
   Genes: LPP230_RS04035 or WP_016384766.1

49. UDP-N-acetylmuramoyl-L-alanyl-D-glutamyl-meso-2,6-diaminopimelate synthetase, EC 6.3.2.13
   meso-2,6-Diaminoheptanedioate + ATP + UDP-N-acetylmuramoyl-L-alanyl-D-glutamate -> ADP + H+ + phosphate + UDP-N-acetylmuramoyl-L-alanyl-D-gamma-glutamyl-meso-2,6-diaminopimelate  (cytoplasm)

50. UDP-N-acetylmuramoyl-L-alanyl-D-glutamyl-meso-2,6-diaminopimeloyl-D-alanyl-D-alanine synthetase, EC 6.3.2.15
   D-Alanyl-D-alanine + ATP + UDP-N-acetylmuramoyl-L-alanyl-D-gamma-glutamyl-meso-2,6-diaminopimelate -> ADP + H+ + phosphate + UDP-N-acetylmuramoyl-L-alanyl-D-glutamyl-meso-2,6-diaminopimeloyl-D-alanyl-D-alanine  (cytoplasm)

51. Undecaprenyl diphosphate synthase, EC 2.5.1.31
   Farnesyl diphosphate + 8 Isopentenyl diphosphate -> 8 Diphosphate + Undecaprenyl diphosphate  (cytoplasm)
   Genes: LPP230_RS07160

Subsystem: Cell wall biosynthesis